Sulfur metabolism - Xenorhabdus bovienii SS-2004
KEGG pathway xbo00920
Organism: Xenorhabdus bovienii SS-2004 (Prokaryotes > Bacteria > Enterobacteria > Xenorhabdus)
Genes are placed on KEGG's reference pathway by orthology. The organism may not use every step.
Class: Metabolism > Energy metabolism

Sulfur is an essential element for life and the metabolism of organic sulfur compounds plays an important role in the global sulfur cycle. Sulfur occurs in various oxidation states ranging from +6 in sulfate to -2 in sulfide (H2S). Sulfate reduction can occur in both an energy consuming assimilatory pathway and an energy producing dissimilatory pathway. The assimilatory pathway, which is found in a wide range of organisms, produces reduced sulfur compounds for the biosynthesis of S-containing amino acids and does not lead to direct excretion of sulfide. In the dissimilatory pathway, which is restricted to obligatory anaerobic bacterial and archaeal lineages, sulfate (or sulfur) is the terminal electron acceptor of the respiratory chain producing large quantities of inorganic sulfide. Both pathways start from the activation of sulfate by reaction with ATP to form adenylyl sulfate (APS). In the assimilatory pathway APS is converted to 3'-phosphoadenylyl sulfate (PAPS) and then reduced to sulfite, and sulfite is further reduced to sulfide by the assimilatory sulfite reductase. In the dissimilatory pathway APS is directly reduced to sulfite, and sulfite is further reduced to sulfide by the dissimilatory sulfite reductase. The capacity for oxidation of sulfur is quite widespread among bacteria and archaea, comprising phototrophs and chemolithoautotrophs. The SOX (sulfur-oxidation) system is a well-known sulfur oxidation pathway and is found in both photosynthetic and non-photosynthetic sulfur-oxidizing bacteria. Green sulfur bacteria and purple sulfur bacteria carry out anoxygenic photosynthesis with reduced sulfur compounds such as sulfide and elemental sulfur, as well as thiosulfate (in some species with the SOX system), as the electron donor for photoautotrophic growth. In some chemolithoautotrophic sulfur oxidizers (such as Thiobacillus denitrificans), it has been suggested that dissimilatory sulfur reduction enzymes operate in the reverse direction, forming a sulfur oxidation pathway from sulfite to APS and then to sulfate.

## Assimilatory sulfate reduction, sulfate => H2S (module M00176, complete in this genome)
1. Sulfate <=> Adenylyl sulfate. ATP + Sulfate <=> Diphosphate + Adenylyl sulfate (R00529, EC 2.7.7.4). Catalysed by sulfate adenylyltransferase subunit 1: cysN (XBJ1_3607); sulfate adenylyltransferase subunit 2: cysD (XBJ1_3608).
2. Adenylyl sulfate => 3'-Phosphoadenylyl sulfate. ATP + Adenylyl sulfate <=> ADP + 3'-Phosphoadenylyl sulfate (R00509, EC 2.7.1.25). Catalysed by adenylylsulfate kinase: cysC (XBJ1_3606).
3. 3'-Phosphoadenylyl sulfate => Sulfite. Thioredoxin + 3'-Phosphoadenylyl sulfate <=> Thioredoxin disulfide + Sulfite + Adenosine 3',5'-bisphosphate (R02021, EC 1.8.4.8). Catalysed by phosphoadenosine phosphosulfate reductase: cysH (XBJ1_3610).
4. Sulfite <=> Hydrogen sulfide. Hydrogen sulfide + 3 NADP+ + 3 H2O <=> Sulfite + 3 NADPH + 3 H+ (R00858, EC 1.8.1.2). Catalysed by sulfite reductase (NADPH) flavoprotein alpha-component: cysJ (XBJ1_3612); sulfite reductase (NADPH) hemoprotein beta-component: cysI (XBJ1_3611).

## Cysteine biosynthesis, serine => cysteine (module M00021, complete in this genome)
1. L-Serine => O-Acetyl-L-serine. L-Serine + Acetyl-CoA <=> O-Acetyl-L-serine + CoA (R00586, EC 2.3.1.30). Catalysed by serine O-acetyltransferase: cysE (XBJ1_4330).
2. O-Acetyl-L-serine + Hydrogen sulfide => L-Cysteine. O-Acetyl-L-serine + Hydrogen sulfide <=> L-Cysteine + Acetate (R00897, EC 2.5.1.47). Catalysed by cysteine synthase: XBJ1_1629, cysK (XBJ1_3122).

## Further reactions
- 3'-Phosphoadenylyl sulfate => Adenylyl sulfate. 3'-Phosphoadenylyl sulfate + H2O <=> Adenylyl sulfate + Orthophosphate (R00508, EC 3.1.3.7). Catalysed by 3'(2'), 5'-bisphosphate nucleotidase: cysQ (XBJ1_0334).
- O-Succinyl-L-homoserine + Hydrogen sulfide => Succinate + L-Homocysteine. O-Succinyl-L-homoserine + Hydrogen sulfide <=> L-Homocysteine + Succinate (R01288, EC 2.5.1.48). Catalysed by cystathionine gamma-synthase: metB (XBJ1_4277).
- Thiosulfate => Sulfite. Thiosulfate + Cyanide ion <=> Sulfite + Thiocyanate (R01931, EC 2.8.1.1). Catalysed by thiosulfate/3-mercaptopyruvate sulfurtransferase: sseA (XBJ1_0966); thiosulfate sulfurtransferase: glpE (XBJ1_0142).
- L-Homoserine => O-Succinyl-L-homoserine. Succinyl-CoA + L-Homoserine <=> CoA + O-Succinyl-L-homoserine (R01777, EC 2.3.1.46). Catalysed by homoserine O-succinyltransferase/O-acetyltransferase: metA (XBJ1_4010).

## Other genes on the map
- cysP (XBJ1_3133): thiosulfate transport protein (ABC superfamily, peri_bind) [K02048]
- sbp (XBJ1_4301): sulfate transport protein (ABC superfamily, peri_bind) [K23163]
- cysU (XBJ1_3132): thiosulfate transport protein (ABC superfamily, membrane) [K02046]
- cysW (XBJ1_3131): thiosulfate permease W protein (ABC superfamily, membrane) [K02047]
- cysA (XBJ1_3129): sulfate permease A protein, chromate resistance (ABC superfamily, atp_bind) [K02045; EC 7.3.2.3]

## Compounds on the reference map, across all species
Acetate; Succinate; 3'-Phosphoadenylyl sulfate; Adenosine 3',5'-bisphosphate; Sulfate; L-Serine; Acetaldehyde; Sulfur; Sulfite; L-Cysteine; L-Homocysteine; Adenylyl sulfate; Taurine; L-Homoserine; Hydrogen sulfide; Thiosulfate; Methanethiol; Dimethyl sulfide; O-Acetyl-L-serine; O-Succinyl-L-homoserine; Trithionate; Tetrathionate; 2-(Methylthio)ethanesulfonate; S,S-Dimethyl-beta-propiothetin; 3-(Methylthio)propanoate; Dimethyl sulfone; Dimethyl sulfoxide; Methanesulfonic acid; Alkanesulfonate; S-Sulfanylglutathione; Polysulfide; 3-(Methylthio)propanoyl-CoA; 3-(Methylthio)acryloyl-CoA; Protein-trisulfide

## Modules complete in this genome
- Cysteine biosynthesis, serine => cysteine (M00021)
- Assimilatory sulfate reduction, sulfate => H2S (M00176)

## Related pathways
- Glycine, serine and threonine metabolism; Cysteine and methionine metabolism; Methane metabolism
